AGORA 1.03 Fusobacterium varium ATCC 27725: Transport, extracellular (part 2 of 2)
Organism: Fusobacterium varium ATCC 27725
155 reactions and 171 genes.

75. Transport of Glycylleucine by the Apical Pept1 Amino Acid Transporters (GLYLEUPEPT1tc)
   Glycylleucine [extracellular space] + proton [extracellular space] -> Glycylleucine [cytosol] + proton [cytosol]
   Genes: 469618.3.peg.113 or (469618.3.peg.115 and 469618.3.peg.117) or (469618.3.peg.1185 and 469618.3.peg.1189 and 469618.3.peg.1262) or (469618.3.peg.1652 and 469618.3.peg.1654) or 469618.3.peg.1979 or 469618.3.peg.2290 or 469618.3.peg.2590 or 469618.3.peg.268 or 469618.3.peg.2962 or 469618.3.peg.2982 or 469618.3.peg.356 or 469618.3.peg.961 or (469618.3.peg.990 and 469618.3.peg.991 and 469618.3.peg.994)

76. Glycyl-L-methionine transport via ABC system (GLYMETabc)
   ATP [cytosol] + Glycyl-L-methionine [extracellular space] + Water [cytosol] -> ADP [cytosol] + Glycyl-L-methionine [cytosol] + proton [cytosol] + hydrogenphosphate [cytosol]
   Genes: 469618.3.peg.113 or (469618.3.peg.115 and 469618.3.peg.117) or (469618.3.peg.1185 and 469618.3.peg.1189 and 469618.3.peg.1262) or (469618.3.peg.1652 and 469618.3.peg.1654) or 469618.3.peg.1979 or 469618.3.peg.2290 or 469618.3.peg.2590 or 469618.3.peg.268 or 469618.3.peg.2962 or 469618.3.peg.2982 or 469618.3.peg.356 or 469618.3.peg.961 or (469618.3.peg.990 and 469618.3.peg.991 and 469618.3.peg.994)

77. Glycyl-L-phenylalanine transport via ABC system (GLYPHEabc)
   ATP [cytosol] + Glycylphenylalanine [extracellular space] + Water [cytosol] -> ADP [cytosol] + Glycylphenylalanine [cytosol] + proton [cytosol] + hydrogenphosphate [cytosol]
   Genes: 469618.3.peg.113 or (469618.3.peg.115 and 469618.3.peg.117) or (469618.3.peg.1185 and 469618.3.peg.1189 and 469618.3.peg.1262) or (469618.3.peg.1652 and 469618.3.peg.1654) or 469618.3.peg.1979 or 469618.3.peg.2290 or 469618.3.peg.2590 or 469618.3.peg.268 or 469618.3.peg.2962 or 469618.3.peg.2982 or 469618.3.peg.356 or 469618.3.peg.961 or (469618.3.peg.990 and 469618.3.peg.991 and 469618.3.peg.994)

78. Glycyl-L-proline transport via ABC system (GLYPROabc)
   ATP [cytosol] + Glycylproline [extracellular space] + Water [cytosol] -> ADP [cytosol] + Glycylproline [cytosol] + proton [cytosol] + hydrogenphosphate [cytosol]
   Genes: 469618.3.peg.113 or (469618.3.peg.115 and 469618.3.peg.117) or (469618.3.peg.1185 and 469618.3.peg.1189 and 469618.3.peg.1262) or (469618.3.peg.1652 and 469618.3.peg.1654) or 469618.3.peg.1979 or 469618.3.peg.2290 or 469618.3.peg.2590 or 469618.3.peg.268 or 469618.3.peg.2962 or 469618.3.peg.2982 or 469618.3.peg.356 or 469618.3.peg.961 or (469618.3.peg.990 and 469618.3.peg.991 and 469618.3.peg.994)

79. Glycyl-L-tyrosine transport via ABC system (GLYTYRabc)
   ATP [cytosol] + Glycyl-L-tyrosine [extracellular space] + Water [cytosol] -> ADP [cytosol] + Glycyl-L-tyrosine [cytosol] + proton [cytosol] + hydrogenphosphate [cytosol]
   Genes: 469618.3.peg.113 or (469618.3.peg.115 and 469618.3.peg.117) or (469618.3.peg.1185 and 469618.3.peg.1189 and 469618.3.peg.1262) or (469618.3.peg.1652 and 469618.3.peg.1654) or 469618.3.peg.1979 or 469618.3.peg.2290 or 469618.3.peg.2590 or 469618.3.peg.268 or 469618.3.peg.2962 or 469618.3.peg.2982 or 469618.3.peg.356 or 469618.3.peg.961 or (469618.3.peg.990 and 469618.3.peg.991 and 469618.3.peg.994)

80. glycine reversible transport via sodium symport (GLYt4r)
   Glycine [extracellular space] + Sodium [extracellular space] <-> Glycine [cytosol] + Sodium [cytosol]
   Genes: 469618.3.peg.2791 or 469618.3.peg.2866

81. H2O Transport via Diffusion (H2Ot)
   Water [extracellular space] <-> Water [cytosol]

82. h2s transport (diffusion) (H2St)
   Hydrogen sulfide [extracellular space] <-> Hydrogen sulfide [cytosol]

83. Fatty Acid Transport via Diffusion (HDCAtr)
   Hexadecanoate (n-C16:0) [extracellular space] <-> Hexadecanoate (n-C16:0) [cytosol]

84. hexanesulfonate transport via ABC system (HEXSabc)
   ATP [cytosol] + Water [cytosol] + hexanesulfonate [extracellular space] -> ADP [cytosol] + proton [cytosol] + hexanesulfonate [cytosol] + hydrogenphosphate [cytosol]
   Genes: 469618.3.peg.1957 and 469618.3.peg.1958 and 469618.3.peg.1959

85. Mercury (Hg+2) ABC transporter (HG2abc)
   ATP [cytosol] + Water [cytosol] + Hg2+ [cytosol] -> ADP [cytosol] + proton [cytosol] + Hg2+ [extracellular space] + hydrogenphosphate [cytosol]
   Genes: 469618.3.peg.1731 or (469618.3.peg.2869 and 469618.3.peg.981)

86. L-histidine reversible transport via proton symport (HISt2r)
   proton [extracellular space] + L-histidine [extracellular space] <-> proton [cytosol] + L-histidine [cytosol]

87. Hypoxanthine Transport (HYXNt)
   Hypoxanthine [extracellular space] <-> Hypoxanthine [cytosol]
   Genes: 469618.3.peg.2107 or 469618.3.peg.2833 or 469618.3.peg.3030

88. L-isoleucine transport via ABC system (ILEabc)
   ATP [cytosol] + Water [cytosol] + L-isoleucine [extracellular space] -> ADP [cytosol] + proton [cytosol] + L-isoleucine [cytosol] + hydrogenphosphate [cytosol]
   Genes: 469618.3.peg.2595 and 469618.3.peg.2596 and 469618.3.peg.2597 and 469618.3.peg.2598 and 469618.3.peg.2599

89. L-isoleucine reversible transport via proton symport (ILEt2r)
   proton [extracellular space] + L-isoleucine [extracellular space] <-> proton [cytosol] + L-isoleucine [cytosol]
   Genes: 469618.3.peg.1006 or (469618.3.peg.2658 and 469618.3.peg.2659) or (469618.3.peg.2732 and 469618.3.peg.2733) or 469618.3.peg.72

90. Indole-3-acetate transport in via proton symport reversible (IND3ACt2r)
   proton [extracellular space] + indole-3-acetate [extracellular space] <-> proton [cytosol] + indole-3-acetate [cytosol]

91. Indole transport via proton symport, reversible (INDOLEt2r)
   proton [extracellular space] + Indole [extracellular space] <-> proton [cytosol] + Indole [cytosol]

92. isethionate transport via ABC system (ISETACabc)
   ATP [cytosol] + Water [cytosol] + Isethionic acid [extracellular space] -> ADP [cytosol] + proton [cytosol] + Isethionic acid [cytosol] + hydrogenphosphate [cytosol]
   Genes: 469618.3.peg.1957 and 469618.3.peg.1958 and 469618.3.peg.1959

93. L-cysteate transport via ABC system (LCYSTabc)
   L-cysteate(1-) [extracellular space] + ATP [cytosol] + Water [cytosol] -> L-cysteate(1-) [cytosol] + ADP [cytosol] + proton [cytosol] + hydrogenphosphate [cytosol]
   Genes: 469618.3.peg.1957 and 469618.3.peg.1958 and 469618.3.peg.1959

94. L-leucine transport via ABC system (LEUabc)
   ATP [cytosol] + Water [cytosol] + L-leucine [extracellular space] -> ADP [cytosol] + proton [cytosol] + L-leucine [cytosol] + hydrogenphosphate [cytosol]
   Genes: 469618.3.peg.2595 and 469618.3.peg.2596 and 469618.3.peg.2597 and 469618.3.peg.2598 and 469618.3.peg.2599

95. L-leucine reversible transport via proton symport (LEUt2r)
   proton [extracellular space] + L-leucine [extracellular space] <-> proton [cytosol] + L-leucine [cytosol]
   Genes: 469618.3.peg.1006 or (469618.3.peg.2658 and 469618.3.peg.2659) or (469618.3.peg.2732 and 469618.3.peg.2733) or 469618.3.peg.72

96. maltohexaose transport via ABC system (MALTHXabc)
   ATP [cytosol] + Water [cytosol] + Maltohexaose [extracellular space] -> ADP [cytosol] + proton [cytosol] + Maltohexaose [cytosol] + hydrogenphosphate [cytosol]
   Genes: 469618.3.peg.137

97. Maltotriose transport via ABC system (MALTTRabc), EC 3.6.3
   ATP [cytosol] + Water [cytosol] + maltotriose [extracellular space] -> ADP [cytosol] + proton [cytosol] + maltotriose [cytosol] + hydrogenphosphate [cytosol]
   Genes: 469618.3.peg.137

98. maltose transport via ABC system (MALTabc), EC 3.6.3.19
   ATP [cytosol] + Water [cytosol] + Maltose [extracellular space] -> ADP [cytosol] + proton [cytosol] + Maltose [cytosol] + hydrogenphosphate [cytosol]
   Genes: 469618.3.peg.137

99. maltose transport via PEP:Pyr PTS (MALTpts)
   Maltose [extracellular space] + Phosphoenolpyruvate [cytosol] -> Maltose 6-phosphate [cytosol] + pyruvate [cytosol]
   Genes: (469618.3.peg.1858 and 469618.3.peg.1864 and 469618.3.peg.1865) or (469618.3.peg.1858 and 469618.3.peg.1864 and 469618.3.peg.1865 and 469618.3.peg.2201 and 469618.3.peg.2202 and 469618.3.peg.2864 and 469618.3.peg.656) or (469618.3.peg.1864 and 469618.3.peg.1865 and 469618.3.peg.2864) or (469618.3.peg.1864 and 469618.3.peg.1865 and 469618.3.peg.656) or (469618.3.peg.2201 and 469618.3.peg.2202 and 469618.3.peg.2864) or (469618.3.peg.2201 and 469618.3.peg.2202 and 469618.3.peg.656)

100. D-mannose transport via PEP:Pyr PTS (MANpts)
   D-Mannose [extracellular space] + Phosphoenolpyruvate [cytosol] -> D-Mannose 6-phosphate [cytosol] + pyruvate [cytosol]
   Genes: (469618.3.peg.1721 and 469618.3.peg.1864 and 469618.3.peg.1865 and 469618.3.peg.2201 and 469618.3.peg.2202 and 469618.3.peg.2668 and 469618.3.peg.2669 and 469618.3.peg.2670 and 469618.3.peg.2671) or (469618.3.peg.1864 and 469618.3.peg.1865 and 469618.3.peg.2668 and 469618.3.peg.2669 and 469618.3.peg.2670) or (469618.3.peg.2201 and 469618.3.peg.2202 and 469618.3.peg.2668 and 469618.3.peg.2669 and 469618.3.peg.2670)

101. L-methionyl-L-alanine transport via ABC system (METALAabc)
   ATP [cytosol] + Water [cytosol] + L-methionyl-L-alanine [extracellular space] -> ADP [cytosol] + proton [cytosol] + L-methionyl-L-alanine [cytosol] + hydrogenphosphate [cytosol]
   Genes: 469618.3.peg.113 or (469618.3.peg.115 and 469618.3.peg.117) or (469618.3.peg.1185 and 469618.3.peg.1189 and 469618.3.peg.1262) or (469618.3.peg.1652 and 469618.3.peg.1654) or 469618.3.peg.1979 or 469618.3.peg.2290 or 469618.3.peg.2590 or 469618.3.peg.268 or 469618.3.peg.2962 or 469618.3.peg.2982 or 469618.3.peg.356 or 469618.3.peg.961 or (469618.3.peg.990 and 469618.3.peg.991 and 469618.3.peg.994)

102. D-methionine transport via ABC system (METDabc)
   ATP [cytosol] + Water [cytosol] + D-Methionine [extracellular space] -> ADP [cytosol] + proton [cytosol] + D-Methionine [cytosol] + hydrogenphosphate [cytosol]
   Genes: 469618.3.peg.1854 and 469618.3.peg.1855 and 469618.3.peg.1856

103. L-methionine S-oxide transport via ABC system (METSOX1abc)
   ATP [cytosol] + Water [cytosol] + L-Methionine Sulfoxide [extracellular space] -> ADP [cytosol] + proton [cytosol] + L-Methionine Sulfoxide [cytosol] + hydrogenphosphate [cytosol]
   Genes: 469618.3.peg.1854 and 469618.3.peg.1855 and 469618.3.peg.1856

104. L-methionine R-oxide transport via ABC system (METSOX2abc)
   ATP [cytosol] + Water [cytosol] + L-methionine-R-sulfoxide [extracellular space] -> ADP [cytosol] + proton [cytosol] + L-methionine-R-sulfoxide [cytosol] + hydrogenphosphate [cytosol]
   Genes: 469618.3.peg.1854 and 469618.3.peg.1855 and 469618.3.peg.1856

105. L-methionine transport via ABC system (METabc)
   ATP [cytosol] + Water [cytosol] + L-methionine [extracellular space] -> ADP [cytosol] + proton [cytosol] + L-methionine [cytosol] + hydrogenphosphate [cytosol]
   Genes: 469618.3.peg.1854 and 469618.3.peg.1855 and 469618.3.peg.1856

106. manganese transport via ABC system (MNabc), EC 3.6.3.35
   ATP [cytosol] + Water [cytosol] + Mn2+ [extracellular space] -> ADP [cytosol] + proton [cytosol] + Mn2+ [cytosol] + hydrogenphosphate [cytosol]

107. MOPS transport via ABC system (MOPSabc)
   ATP [cytosol] + Water [cytosol] + 3-(n-Morpholino)Propanesulfonic Acid [extracellular space] -> ADP [cytosol] + proton [cytosol] + 3-(n-Morpholino)Propanesulfonic Acid [cytosol] + hydrogenphosphate [cytosol]
   Genes: 469618.3.peg.1957 and 469618.3.peg.1958 and 469618.3.peg.1959

108. methanesulfonate transport via ABC system (periplasm) (MSO3abc)
   ATP [cytosol] + Water [cytosol] + methanesulfonate [extracellular space] -> ADP [cytosol] + proton [cytosol] + methanesulfonate [cytosol] + hydrogenphosphate [cytosol]
   Genes: 469618.3.peg.1957 and 469618.3.peg.1958 and 469618.3.peg.1959

109. Nicotinic acid transport by proton symport reversible (NACt2r)
   proton [cytosol] + Nicotinate [cytosol] <-> proton [extracellular space] + Nicotinate [extracellular space]

110. Sodium Proton Antiporter (H:Na Is 1:1) (NAt3_1)
   proton [extracellular space] + Sodium [cytosol] <-> proton [cytosol] + Sodium [extracellular space]
   Genes: 469618.3.peg.1029 or (469618.3.peg.1029 and 469618.3.peg.1121 and 469618.3.peg.2660 and 469618.3.peg.615 and 469618.3.peg.616) or (469618.3.peg.1029 and 469618.3.peg.1984) or (469618.3.peg.1029 and 469618.3.peg.3057) or (469618.3.peg.1029 and 469618.3.peg.615) or 469618.3.peg.1121 or (469618.3.peg.1121 and 469618.3.peg.1984) or (469618.3.peg.1121 and 469618.3.peg.3057) or (469618.3.peg.1984 and 469618.3.peg.2660) or 469618.3.peg.2660 or (469618.3.peg.2660 and 469618.3.peg.3057) or (469618.3.peg.2660 and 469618.3.peg.615)

111. Transport of Ammonium ion (NH4tb)
   Ammonium [extracellular space] <-> Ammonium [cytosol]

112. O2 Transport (Diffusion) (O2t)
   O2 [extracellular space] <-> O2 [cytosol]

113. Fatty Acid Transport via Diffusion (OCDCAtr)
   octadecanoate (n-C18:0) [extracellular space] <-> octadecanoate (n-C18:0) [cytosol]

114. Lead (Pb+2) ABC transporter (PBt)
   ATP [cytosol] + Water [cytosol] + Lead [cytosol] -> ADP [cytosol] + proton [cytosol] + Lead [extracellular space] + hydrogenphosphate [cytosol]
   Genes: 469618.3.peg.1731 or (469618.3.peg.2869 and 469618.3.peg.981)

115. L-phenylalanine reversible transport via proton symport (PHEt2r)
   proton [extracellular space] + L-phenylalanine [extracellular space] <-> proton [cytosol] + L-phenylalanine [cytosol]

116. phosphate transport via ABC system (PIabc), EC 3.6.3.27
   ATP [cytosol] + Water [cytosol] + hydrogenphosphate [extracellular space] -> ADP [cytosol] + proton [cytosol] + 2 hydrogenphosphate [cytosol]
   Genes: (469618.3.peg.1743 and 469618.3.peg.1744 and 469618.3.peg.1745 and 469618.3.peg.1746) or (469618.3.peg.2899 and 469618.3.peg.2900 and 469618.3.peg.2901 and 469618.3.peg.2902)

117. PIt7ir
   3 Sodium [extracellular space] + hydrogenphosphate [extracellular space] -> 3 Sodium [cytosol] + hydrogenphosphate [cytosol]
   Genes: 469618.3.peg.1935 or 469618.3.peg.2210

118. Pantothenate sodium symporter (PNTOt4)
   Sodium [extracellular space] + (R)-Pantothenate [extracellular space] -> Sodium [cytosol] + (R)-Pantothenate [cytosol]
   Genes: 469618.3.peg.112

119. Propionate transport via proton symport reversible (PPAt2r)
   proton [cytosol] + propionate [cytosol] <-> proton [extracellular space] + propionate [extracellular space]

120. L-proline transport via ABC system (PROabc)
   ATP [cytosol] + Water [cytosol] + L-proline [extracellular space] -> ADP [cytosol] + proton [cytosol] + hydrogenphosphate [cytosol] + L-proline [cytosol]
   Genes: 469618.3.peg.1045 or (469618.3.peg.2684 and 469618.3.peg.2685)

121. Putrescine-ABC transport (PTRCabc), EC 3.6.3.31
   ATP [cytosol] + Water [cytosol] + Putrescine [extracellular space] -> ADP [cytosol] + proton [cytosol] + hydrogenphosphate [cytosol] + Putrescine [cytosol]
   Genes: (469618.3.peg.1427 and 469618.3.peg.2212 and 469618.3.peg.2213 and 469618.3.peg.2411) or (469618.3.peg.2211 and 469618.3.peg.2212 and 469618.3.peg.2213 and 469618.3.peg.2411)

122. Transport of Pyridoxamine via Diffusion (PYDAMtr)
   Pyridoxamine [extracellular space] <-> Pyridoxamine [cytosol]
   Genes: 469618.3.peg.2118

123. Transport of Pyridoxine via Diffusion (PYDXNtr)
   Pyridoxine [extracellular space] <-> Pyridoxine [cytosol]
   Genes: 469618.3.peg.2118

124. Transport of Pyridoxal (PYDXtr)
   Pyridoxal [extracellular space] <-> Pyridoxal [cytosol]
   Genes: 469618.3.peg.2118

125. salicin transport via PEP:Pyr PTS (SALCpts)
   Phosphoenolpyruvate [cytosol] + Salicin [extracellular space] -> pyruvate [cytosol] + Salicin 6-phosphate [cytosol]
   Genes: (469618.3.peg.1864 and 469618.3.peg.1865 and 469618.3.peg.2201 and 469618.3.peg.2202 and 469618.3.peg.971 and 469618.3.peg.972) or (469618.3.peg.1864 and 469618.3.peg.1865 and 469618.3.peg.971 and 469618.3.peg.972) or (469618.3.peg.1864 and 469618.3.peg.1865 and 469618.3.peg.971 and 469618.3.peg.972) or (469618.3.peg.2201 and 469618.3.peg.2202 and 469618.3.peg.971 and 469618.3.peg.972) or (469618.3.peg.2201 and 469618.3.peg.2202 and 469618.3.peg.971 and 469618.3.peg.972)

126. L-serine reversible transport via proton symport (SERt2r)
   proton [extracellular space] + L-serine [extracellular space] <-> proton [cytosol] + L-serine [cytosol]

127. sulfate transport in via proton symport (SO4t2)
   proton [extracellular space] + sulfate [extracellular space] <-> proton [cytosol] + sulfate [cytosol]

128. spermidine transport via ABC system (SPMDabc), EC 3.6.3.31
   ATP [cytosol] + Water [cytosol] + Spermidine [extracellular space] -> ADP [cytosol] + proton [cytosol] + hydrogenphosphate [cytosol] + Spermidine [cytosol]
   Genes: (469618.3.peg.1427 and 469618.3.peg.2212 and 469618.3.peg.2213 and 469618.3.peg.2411) or (469618.3.peg.2211 and 469618.3.peg.2212 and 469618.3.peg.2213 and 469618.3.peg.2411)

129. succinate transport via proton symport (SUCCt2r)
   proton [extracellular space] + Succinate [extracellular space] <-> proton [cytosol] + Succinate [cytosol]

130. sulfoacetate transport via ABC system (SULFACabc)
   ATP [cytosol] + Water [cytosol] + sulfoacetate [extracellular space] -> ADP [cytosol] + proton [cytosol] + hydrogenphosphate [cytosol] + sulfoacetate [cytosol]
   Genes: 469618.3.peg.1957 and 469618.3.peg.1958 and 469618.3.peg.1959

131. taurine transport via ABC system (TAURabc), EC 3.6.3.36
   ATP [cytosol] + Water [cytosol] + Taurine [extracellular space] -> ADP [cytosol] + proton [cytosol] + hydrogenphosphate [cytosol] + Taurine [cytosol]
   Genes: 469618.3.peg.1957 and 469618.3.peg.1958 and 469618.3.peg.1959

132. thiamine transport via ABC system (THMabc)
   ATP [cytosol] + Water [cytosol] + Thiamin [extracellular space] -> ADP [cytosol] + proton [cytosol] + hydrogenphosphate [cytosol] + Thiamin [cytosol]
   Genes: (469618.3.peg.1178 and 469618.3.peg.1180 and 469618.3.peg.1181) or 469618.3.peg.2227

133. Thiamine Transport in via Proton Antiport (THMt3)
   proton [cytosol] + Thiamin [extracellular space] <-> proton [extracellular space] + Thiamin [cytosol]
   Genes: 469618.3.peg.2460 or 469618.3.peg.576

134. L-threonine reversible transport via proton symport (THRt2r)
   proton [extracellular space] + L-threonine [extracellular space] <-> proton [cytosol] + L-threonine [cytosol]

135. L-tryptophan reversible transport via proton symport (TRPt2r)
   proton [extracellular space] + L-tryptophan [extracellular space] <-> proton [cytosol] + L-tryptophan [cytosol]

136. Tetradecanoate (Transport) (TTDCAtr)
   tetradecanoate (n-C14:0) [extracellular space] <-> tetradecanoate (n-C14:0) [cytosol]

137. L-tyrosine reversible transport via proton symport (TYRt2r)
   proton [extracellular space] + L-tyrosine [extracellular space] <-> proton [cytosol] + L-tyrosine [cytosol]

138. uracil transport in via proton symport (URAt2)
   proton [extracellular space] + uracil [extracellular space] -> proton [cytosol] + uracil [cytosol]
   Genes: 469618.3.peg.127 or 469618.3.peg.2460 or 469618.3.peg.576

139. Urea Transport via Facilitate Diffusion (UREAt)
   Urea [extracellular space] <-> Urea [cytosol]

140. L-valine transport via ABC system (VALabc)
   ATP [cytosol] + Water [cytosol] + L-valine [extracellular space] -> ADP [cytosol] + proton [cytosol] + hydrogenphosphate [cytosol] + L-valine [cytosol]
   Genes: 469618.3.peg.2595 and 469618.3.peg.2596 and 469618.3.peg.2597 and 469618.3.peg.2598 and 469618.3.peg.2599

141. L-valine reversible transport via proton symport (VALt2r)
   proton [extracellular space] + L-valine [extracellular space] <-> proton [cytosol] + L-valine [cytosol]
   Genes: 469618.3.peg.1006 or (469618.3.peg.2658 and 469618.3.peg.2659) or (469618.3.peg.2732 and 469618.3.peg.2733) or 469618.3.peg.72

142. xanthine transport in via proton symport (XANt2)
   proton [extracellular space] + Xanthine [extracellular space] -> proton [cytosol] + Xanthine [cytosol]
   Genes: 469618.3.peg.350

143. zinc transport via ABC system (ZNabc), EC 3.6.3.5
   ATP [cytosol] + Water [cytosol] + Zinc [extracellular space] -> ADP [cytosol] + proton [cytosol] + hydrogenphosphate [cytosol] + Zinc [cytosol]
   Genes: 469618.3.peg.917

144. Major Facilitator (Mfs) Tcdb:2.A.18.6.3 (r1144)
   L-glutamate(1-) [extracellular space] + Sodium [extracellular space] -> L-glutamate(1-) [cytosol] + Sodium [cytosol]

145. Major Facilitator(MFS) TCDB:2.A.1.14.6 (r2137)
   Chloride [extracellular space] <-> Chloride [cytosol]

146. Copper transport via ABC system (Cuabc), EC 3.6.3.4
   ATP [cytosol] + Cu2+ [extracellular space] + Water [cytosol] -> ADP [cytosol] + Cu2+ [cytosol] + proton [cytosol] + hydrogenphosphate [cytosol]
   Genes: 469618.3.peg.1731 or (469618.3.peg.2869 and 469618.3.peg.981)

147. Copper export via ATPase (Cut1), EC 3.6.3, 3.6.3.4
   ATP [cytosol] + Cu2+ [cytosol] + Water [cytosol] -> ADP [cytosol] + Cu2+ [extracellular space] + proton [cytosol] + hydrogenphosphate [cytosol]
   Genes: 469618.3.peg.1731 or (469618.3.peg.2869 and 469618.3.peg.981)

148. H+/K+ Gastric/Non-Gastric P-ATPase And ABC ATPase (HKt), EC 3.6.3.10, 3.6.3.12
   ATP [cytosol] + Water [cytosol] + potassium [extracellular space] -> ADP [cytosol] + proton [extracellular space] + potassium [cytosol] + hydrogenphosphate [cytosol]
   Genes: 469618.3.peg.594 and 469618.3.peg.595 and 469618.3.peg.596

149. potassium proton antiporter (Kt3r)
   proton [extracellular space] + potassium [cytosol] <-> proton [cytosol] + potassium [extracellular space]
   Genes: (469618.3.peg.1081 and 469618.3.peg.1082) or (469618.3.peg.2983 and 469618.3.peg.2984)

150. L-lysine reversible transport via proton symport (LYSt2r)
   proton [extracellular space] + L-lysinium(1+) [extracellular space] <-> proton [cytosol] + L-lysinium(1+) [cytosol]

151. L-lysine transport out via proton antiport (cytoplasm to extracellular) (LYSt3)
   proton [extracellular space] + L-lysinium(1+) [cytosol] -> proton [cytosol] + L-lysinium(1+) [extracellular space]
   Genes: 469618.3.peg.859

152. magnesium transport via ABC system (MG2abc), EC 3.6.3.2
   ATP [cytosol] + Water [cytosol] + magnesium [extracellular space] -> ADP [cytosol] + proton [cytosol] + magnesium [cytosol] + hydrogenphosphate [cytosol]

153. magnesium transport in/out via permease (no H+) (MGt5)
   magnesium [cytosol] <-> magnesium [extracellular space]
   Genes: 469618.3.peg.1048 or 469618.3.peg.2799

154. D-ribose transport out via ABC system (RIBABCte)
   ATP [cytosol] + Water [cytosol] + D-ribose [cytosol] -> ADP [cytosol] + proton [cytosol] + hydrogenphosphate [cytosol] + D-ribose [extracellular space]
   Genes: 469618.3.peg.1620 or (469618.3.peg.1699 and 469618.3.peg.1700) or (469618.3.peg.2395 and 469618.3.peg.2396 and 469618.3.peg.2397 and 469618.3.peg.2398) or (469618.3.peg.583 and 469618.3.peg.584 and 469618.3.peg.585)

155. D-ribose transport via ABC system (RIBabc), EC 3.6.3.17
   ATP [cytosol] + Water [cytosol] + D-ribose [extracellular space] -> ADP [cytosol] + proton [cytosol] + hydrogenphosphate [cytosol] + D-ribose [cytosol]
   Genes: 469618.3.peg.1620 or (469618.3.peg.1699 and 469618.3.peg.1700) or (469618.3.peg.2395 and 469618.3.peg.2396 and 469618.3.peg.2397 and 469618.3.peg.2398) or (469618.3.peg.583 and 469618.3.peg.584 and 469618.3.peg.585)